Sulfur metabolism in Escherichia coli 1 2741
Subsystem of AGORA2 Escherichia coli 1 2741, a genome-scale metabolic model of Escherichia coli 1 2741, version 2.01. It holds 13 reactions and 20 genes.

- S-Alkyl-L-cysteine S-oxide ⇌ 2-aminoacrylic acid + Alkyl sulfenate in the cytosol. S-Alkyl-L-cysteine S-oxide alkyl-sulfenate-lyase, encoded by EC12741_RS12440 or WP_001354971.1.
- Menaquinol 8 + Phosphoadenosine phosphosulfate → 2 H+ + Menaquinone 8 + adenosine 3,5-bismonophosphate(4-) + Sulfite in the cytosol. Adenosine phosphosulfate reductase (Menaquinol) (EC 1.8.4.8), encoded by 869669.4.5538_12.peg.
- 5 H+ + 3 NADPH + Sulfite → 3 H2O + Hydrogen sulfide + 3 NADP+ in the cytosol. sulfite reductase (NADPH2) (EC 1.8.1.2), encoded by 869669.4.5535_15.peg or 869669.4.5536_14.peg.
- hydrogen cyanide + thiosulfate(2-) ⇌ H+ + Sulfite + thiocyanate in the cytosol. Thiosulfate Sulfurtransferase (EC 2.8.1.1), encoded by EC12741_RS10525.
- 2 Aryl thiol + Hydroperoxide ⇌ H2O + alcohol + Oxidized thiol-containing reductant (R-S-S-R) in the cytosol. thiol-containing-reductant:hydroperoxide oxidoreductase, encoded by WP_001068682.1.
- Acetoacetate + Coenzyme M + NADP+ ⇌ CO2 + NADPH + 2-(2-Oxopropylthio)ethanesulfonate in the cytosol. 2-mercaptoethanesulfonate,acetoacetate:NADP+ oxidoreductase, encoded by WP_000537433.1.
- H2O + S-Methyl-3-phospho-1-thio-D-glycerate ⇌ H+ + S-Methyl-1-thio-D-glycerate + phosphate in the cytosol. S-Methyl-3-phospho-1-thio-D-glycerate phosphohydrolase, encoded by EC12741_RS10735 or WP_001031720.1.
- phosphate + Sulfoacetaldehyde → Acetyl phosphate + H+ + Sulfite in the cytosol. Sulfoacetaldehyde acetyltransferase (EC 2.3.3.15), encoded by EC12741_RS19570 or WP_001285909.1.
- ATP + GTP + H2O + sulfate → 5-adenylyl sulfate(2-) + GDP + phosphate + Diphosphate in the cytosol. Sulfate adenyltransferase (EC 2.7.7.4), encoded by EC12741_RS00765 and (WP_000372392.1 or EC12741_RS00770).
- 2-Oxoglutarate + O2 + Taurine → Aminoacetaldehyde + CO2 + H+ + Sulfite + Succinate in the cytosol. Taurine dioxygenase (EC 1.14.11.17), encoded by EC12741_RS19390.
- Reduced FMN + O2 + Taurine → Aminoacetaldehyde + FMN + H2O + H+ + Sulfite in the cytosol. FMN-dependent monooxygenase taurine, encoded by WP_000055955.1 or EC12741_RS02645.
- H2O + Phosphoadenosine phosphosulfate + Reduced thioredoxin → AMP + 2 H+ + phosphate + Sulfite + Oxidized thioredoxin in the cytosol. AMP,sulfite:thioredoxin-disulfide oxidoreductase(adenosine-5-phosphosulfate-forming) (EC 1.8.4.10), encoded by EC12741_RS00820 and unknown gene.
- H+ + NADPH + Oxidized thioredoxin ⇌ NADP+ + Reduced thioredoxin in the cytosol. Thioredoxin reductase (EC 1.8.1.9), encoded by EC12741_RS02890.